Pathway: Carbapenem biosynthesis - Agrobacterium pusense IRBG74
KEGG pathway rir00332
Organism: Agrobacterium pusense IRBG74 (Prokaryotes > Bacteria > Alphaproteobacteria > Agrobacterium)
Genes are placed on KEGG's reference pathway by orthology. The organism may not use every step.
Only part of this genome's gene assignments is listed here.
Class: Metabolism > Biosynthesis of other secondary metabolites

Carbapenems are broad-spectrum beta-lactam antibiotics, which are often considered as the antibiotics of last resort. A naturally occurring carbapenem, thienamycin, was first discovered in Streptomyces cattleya. This diagram shows how a simple carbapenem, carbapenem-3-carboxylate, is synthesized from malonyl-CoA and pyrroline-5-carboxylate. For structurally complex carbapenems, such as thienamycin, olivanic acid, epi-thienamycin and carbapenems of the OA-6129 group, uncertainty remains about the mechanism and timing for the inversion of the C-5 carbapenam bridgehead, the desaturation of the C-2/C-3 bond and the attachment of the C-2 and C-6 side chains.

## Reactions
* L-Glutamate => L-Glutamyl 5-phosphate. ATP + L-Glutamate <=> ADP + L-Glutamyl 5-phosphate (R00239, EC 2.7.2.11). Catalysed by glutamate 5-kinase: proB (BN877_I2867).
* L-Glutamyl 5-phosphate => L-Glutamate 5-semialdehyde. L-Glutamate 5-semialdehyde + Orthophosphate + NADP+ <=> L-Glutamyl 5-phosphate + NADPH + H+ (R03313, EC 1.2.1.41). Catalysed by glutamate-5-semialdehyde dehydrogenase: proA (BN877_I2866).
